One subsystem of No description (dengxiao01/model_contorl), a genome-scale metabolic model of Pseudomonas aeruginosa PAO1: 4 reactions and 3 genes.
The model file names no subsystems; reactions are grouped by the subsystem or pathway that their identifiers have in BiGG, VMH, KEGG or MetaCyc, so a group may be only a fragment of its pathway.

1. mnxr145509, EC 2.7.7.13
   GTP + alpha-D-mannose 1-phosphate + H(+) <-> GDP-alpha-D-mannose + diphosphate  (generic compartment 1)
   Genes: algA;pmi;PA3551

2. mnxr147097, EC 1.1.1.132
   2 NADH + 3 H(+) + GDP-alpha-D-mannuronate <-> GDP-alpha-D-mannose + 2 NAD(+) + H2O  (generic compartment 1)
   Genes: algD;PA3540

3. mnxr148133, EC 1.1.1.187, 1.1.1.281
   NADH + GDP-4-dehydro-alpha-D-rhamnose + H(+) <-> GDP-alpha-D-rhamnose + NAD(+)  (generic compartment 1)
   Genes: rmd;PA5454

4. mnxr148137, EC 1.1.1.187, 1.1.1.281
   GDP-4-dehydro-alpha-D-rhamnose + H(+) + NADPH <-> GDP-alpha-D-rhamnose + NADP(+)  (generic compartment 1)
   Genes: rmd;PA5454

Genes: algA;pmi;PA3551, algD;PA3540, rmd;PA5454

Subsystem: Fructose and mannose metabolism